Rhodobacter_sphaeroides_metabolic_model_iRsp1140 (Fxe/biomodels): Transport, inner membrane (part 1 of 2)
Organism: Cereibacter sphaeroides
231 reactions and 278 genes.

1. ABC L-glutamate transporter
   ATP [cytosol] + H2O [cytosol] + L-Glutamate [periplasm] => ADP [cytosol] + H [cytosol] + Orthophosphate [cytosol] + L-Glutamate [cytosol]
   Genes: RSP_1747 and RSP_1748 and RSP_1749 and RSP_1750

2. ABC L-aspartate transporter
   ATP [cytosol] + H2O [cytosol] + L-Aspartate [periplasm] => ADP [cytosol] + H [cytosol] + Orthophosphate [cytosol] + L-Aspartate [cytosol]
   Genes: RSP_1747 and RSP_1748 and RSP_1749 and RSP_1750

3. ABC L-glutamine transporter
   ATP [cytosol] + H2O [cytosol] + L-Glutamine [periplasm] => ADP [cytosol] + H [cytosol] + Orthophosphate [cytosol] + L-Glutamine [cytosol]
   Genes: (RSP_1747 and RSP_1748 and RSP_1749 and RSP_1750) or (RSP_0371 and RSP_0372 and RSP_0373 and RSP_0374)

4. Pyruvate transport via Na+ symport
   Pyruvate [periplasm] + 2 Sodium [periplasm] <=> Pyruvate [cytosol] + 2 Sodium [cytosol]
   Genes: RSP_0097 and RSP_6094 and RSP_0099

5. Fructose transport via PEP:Pyr PTS
   D-Fructose [periplasm] + Phosphoenolpyruvate [cytosol] <=> D-Fructose1-phosphate [cytosol] + Pyruvate [cytosol]
   Genes: RSP_1786 and RSP_1788

6. 2-Oxobutanoate transport via Na+ symport
   2-Oxobutanoate [periplasm] + 2 Sodium [periplasm] => 2-Oxobutanoate [cytosol] + 2 Sodium [cytosol]
   Genes: RSP_0097 and RSP_6094 and RSP_0099

7. 2-Oxopentanoic acid transport via Na+ symport
   2-Oxopentanoicacid [periplasm] + 2 Sodium [periplasm] <=> 2-Oxopentanoicacid [cytosol] + 2 Sodium [cytosol]
   Genes: RSP_0097 and RSP_6094 and RSP_0099

8. ABC molybdate transporter
   ATP [cytosol] + H2O [cytosol] + Molybdate [periplasm] <=> ADP [cytosol] + H [cytosol] + Orthophosphate [cytosol] + Molybdate [cytosol]
   Genes: RSP_3871 and RSP_3869 and RSP_3868

9. ABC Fe3+ transport
   ATP [cytosol] + H2O [cytosol] + Fe3 [periplasm] => ADP [cytosol] + H [cytosol] + Orthophosphate [cytosol] + Fe3 [cytosol]
   Genes: (RSP_3413 and RSP_3414 and RSP_3415 and RSP_3416) or (RSP_3392 and RSP_3391 and RSP_3390) or (RSP_2403 and RSP_2404 and RSP_2405) or (RSP_1439 and RSP_1437 and RSP_1438) or (RSP_3079 and RSP_3220 and RSP_3222 and RSP_3221)

10. ABC glycine betaine transporter
   ATP [cytosol] + H2O [cytosol] + betaine [periplasm] => ADP [cytosol] + H [cytosol] + Orthophosphate [cytosol] + Betaine [cytosol]
   Genes: (RSP_3059 and RSP_3058 and RSP_3057) or (RSP_3998 and RSP_3999 and RSP_4000)

11. ABC L-proline transporter
   ATP [cytosol] + H2O [cytosol] + L-proline [periplasm] => ADP [cytosol] + H [cytosol] + Orthophosphate [cytosol] + L-Proline [cytosol]
   Genes: RSP_2181 and RSP_2180 and RSP_2179

12. ABC choline transporter
   ATP [cytosol] + H2O [cytosol] + choline [periplasm] => ADP [cytosol] + H [cytosol] + Orthophosphate [cytosol] + Choline [cytosol]
   Genes: RSP_2181 and RSP_2180 and RSP_2179

13. ABC sorbitol transporter
   ATP [cytosol] + H2O [cytosol] + D-Sorbitol [periplasm] => ADP [cytosol] + H [cytosol] + Orthophosphate [cytosol] + D-Sorbitol [cytosol]
   Genes: (RSP_0091 and RSP_0092 and RSP_0093 and RSP_0094) or (RSP_4037 and RSP_4035 and RSP_4034)

14. ABC Mannitol transporter
   ATP [cytosol] + H2O [cytosol] + Mannitol [periplasm] => ADP [cytosol] + H [cytosol] + Orthophosphate [cytosol] + Mannitol [cytosol]
   Genes: (RSP_0091 and RSP_0092 and RSP_0093 and RSP_0094) or (RSP_4037 and RSP_4035 and RSP_4034)

15. ABC L-asparagine transporter
   ATP [cytosol] + H2O [cytosol] + L-Asparagine [periplasm] => ADP [cytosol] + H [cytosol] + Orthophosphate [cytosol] + L-Asparagine [cytosol]
   Genes: RSP_0346 and RSP_0347 and RSP_0348 and RSP_0349

16. ABC D-Alanyl-D-alanine transporter
   ATP [cytosol] + H2O [cytosol] + D-Alanyl-D-alanine [periplasm] => ADP [cytosol] + H [cytosol] + Orthophosphate [cytosol] + D-Alanyl-D-alanine [cytosol]
   Genes: (RSP_0804 and RSP_0805 and RSP_0806 and RSP_0807) or (RSP_0803 and RSP_0805 and RSP_0806 and RSP_0807) or (RSP_1451 and RSP_1452 and RSP_1453 and RSP_1454) or (RSP_3524 and RSP_3523 and RSP_3522 and RSP_3520) or (RSP_3525 and RSP_3523 and RSP_3522 and RSP_3520) or (RSP_3248 and RSP_3249 and RSP_3250 and RSP_3251) or (RSP_3255 and RSP_3257 and RSP_3258 and RSP_3252) or (RSP_0704 and RSP_0703 and RSP_0702 and RSP_0701) or (RSP_3231 and RSP_3232 and RSP_3235 and RSP_3236) or (RSP_3231 and RSP_3232 and RSP_3235 and RSP_3235) or (RSP_2702 and RSP_2700 and RSP_2701 and RSP_2703)

17. Ammonia transport via proton symport
   NH3 [periplasm] + 2 H [periplasm] => NH3 [cytosol] + 2 H [cytosol]
   Genes: RSP_0888

18. Succinate transport via Na+ symport
   Succinate [periplasm] + 2 Sodium [periplasm] => Succinate [cytosol] + 2 Sodium [cytosol]
   Genes: RSP_0910 and RSP_0911 and RSP_0912

19. (S)-Malate transport via Na+ symport
   (S)-Malate [periplasm] + 2 Sodium [periplasm] <=> (S)-Malate [cytosol] + 2 Sodium [cytosol]
   Genes: RSP_0910 and RSP_0911 and RSP_0912

20. Fumarate transport via Na+ symport
   Fumarate [periplasm] + 2 Sodium [periplasm] <=> Fumarate [cytosol] + 2 Sodium [cytosol]
   Genes: RSP_0910 and RSP_0911 and RSP_0912

21. ABC thiosulfate transporter
   ATP [cytosol] + H2O [cytosol] + thiosulfate [periplasm] => ADP [cytosol] + H [cytosol] + Orthophosphate [cytosol] + Thiosulfate [cytosol]
   Genes: (RSP_3696 and RSP_3697 and RSP_3698 and RSP_3699) or (RSP_3858 and RSP_3861 and RSP_3860 and RSP_3859)

22. thiamine ABC transporter
   ATP [cytosol] + H2O [cytosol] + thiamine [periplasm] => ADP [cytosol] + H [cytosol] + Orthophosphate [cytosol] + Thiamine [cytosol]
   Genes: RSP_1391 and RSP_1392 and RSP_1393

23. ABC putrescine transporter
   ATP [cytosol] + H2O [cytosol] + putrescine [periplasm] => ADP [cytosol] + H [cytosol] + Orthophosphate [cytosol] + Putrescine [cytosol]
   Genes: (RSP_2397 and RSP_2398 and RSP_2399 and RSP_2400) or (RSP_3337 and RSP_3335 and RSP_3336 and RSP_3338) or (RSP_0016 and RSP_0017 and RSP_0015 and RSP_0161) or (RSP_2158 and RSP_2156 and RSP_2157 and RSP_2159) or (RSP_3038 and RSP_3039 and RSP_3040 and RSP_3041)

24. ABC spermidine transporter
   ATP [cytosol] + H2O [cytosol] + spermidine [periplasm] => ADP [cytosol] + H [cytosol] + Orthophosphate [cytosol] + Spermidine [cytosol]
   Genes: (RSP_3337 and RSP_3335 and RSP_3336 and RSP_3338) or (RSP_0016 and RSP_0017 and RSP_0015 and RSP_0161) or (RSP_2158 and RSP_2156 and RSP_2157 and RSP_2159) or (RSP_3038 and RSP_3039 and RSP_3040 and RSP_3041)

25. ABC Maltose transporter
   ATP [cytosol] + H2O [cytosol] + Maltose [periplasm] => ADP [cytosol] + H [cytosol] + Orthophosphate [cytosol] + Maltose [cytosol]
   Genes: (RSP_3941 and RSP_3942 and RSP_3943 and RSP_3948) or (RSP_2870 and RSP_2871 and RSP_2872 and RSP_2873)

26. ABC glycerol-3-phosphate transporter
   ATP [cytosol] + H2O [cytosol] + glycerol-3-phosphate [periplasm] => ADP [cytosol] + H [cytosol] + Orthophosphate [cytosol] + sn-Glycerol3-phosphate [cytosol]
   Genes: (RSP_3287 and RSP_3288 and RSP_3289 and RSP_3290) or (RSP_3672 and RSP_3673 and RSP_3674 and RSP_3677)

27. ABC glycerol transporter
   ATP [cytosol] + H2O [cytosol] + Glycerol [periplasm] => ADP [cytosol] + H [cytosol] + Orthophosphate [cytosol] + Glycerol [cytosol]
   Genes: (RSP_2663 and RSP_2665 and RSP_2666 and RSP_2667) or (RSP_2663 and RSP_2665 and RSP_2666 and RSP_2669)

28. ABC ribose transporter
   ATP [cytosol] + H2O [cytosol] + D-Ribose [periplasm] => ADP [cytosol] + H [cytosol] + Orthophosphate [cytosol] + D-Ribose [cytosol]
   Genes: (RSP_6150 and RSP_1247 and RSP_1249) or (RSP_2365 and RSP_2367 and RSP_2366 and RSP_2368) or (RSP_3732 and RSP_3735 and RSP_3734 and RSP_3733) or (RSP_3687 and RSP_3689 and RSP_3688)

29. ABC xylose transporter
   ATP [cytosol] + H2O [cytosol] + D-Xylose [periplasm] => ADP [cytosol] + H [cytosol] + Orthophosphate [cytosol] + D-Xylose [cytosol]
   Genes: (RSP_1178 and RSP_1179 and RSP_1180) or (RSP_3701 and RSP_3703 and RSP_3702)

30. ABC fructose transporter
   ATP [cytosol] + H2O [cytosol] + D-Fructose [periplasm] => ADP [cytosol] + H [cytosol] + Orthophosphate [cytosol] + D-Fructose [cytosol]
   Genes: RSP_0990 and RSP_0989 and RSP_0988

31. ABC phosphate transporter
   ATP [cytosol] + H2O [cytosol] + Orthophosphate [periplasm] => ADP [cytosol] + H [cytosol] + 2 Orthophosphate [cytosol]
   Genes: RSP_2601 and RSP_2602 and RSP_2603 and RSP_2604

32. ABC L-arginine transporter
   ATP [cytosol] + H2O [cytosol] + L-Arginine [periplasm] => ADP [cytosol] + H [cytosol] + Orthophosphate [cytosol] + L-Arginine [cytosol]
   Genes: RSP_3950 and RSP_3951 and RSP_3952 and RSP_3953

33. ABC L-histidine transporter
   ATP [cytosol] + H2O [cytosol] + L-Histidine [periplasm] => ADP [cytosol] + H [cytosol] + Orthophosphate [cytosol] + L-Histidine [cytosol]
   Genes: RSP_3457 and RSP_3459 and RSP_3458 and RSP_3460

34. ABC L-lysine transporter
   ATP [cytosol] + H2O [cytosol] + L-Lysine [periplasm] => ADP [cytosol] + H [cytosol] + Orthophosphate [cytosol] + L-Lysine [cytosol]
   Genes: RSP_3457 and RSP_3459 and RSP_3458 and RSP_3460

35. ABC L-cysteine transporter
   ATP [cytosol] + H2O [cytosol] + L-Cysteine [periplasm] => ADP [cytosol] + H [cytosol] + Orthophosphate [cytosol] + L-Cysteine [cytosol]
   Genes: RSP_3742 and RSP_3744 and RSP_3745

36. ABC D-Alanine transporter
   ATP [cytosol] + H2O [cytosol] + D-Alanine [periplasm] => ADP [cytosol] + H [cytosol] + Orthophosphate [cytosol] + D-Alanine [cytosol]
   Genes: ?

37. ABC L-Alanine transporter
   ATP [cytosol] + H2O [cytosol] + L-Alanine [periplasm] => ADP [cytosol] + H [cytosol] + Orthophosphate [cytosol] + L-Alanine [cytosol]
   Genes: ?

38. ABC L-Glycine transporter
   ATP [cytosol] + H2O [cytosol] + Glycine [periplasm] => ADP [cytosol] + H [cytosol] + Orthophosphate [cytosol] + Glycine [cytosol]
   Genes: ?

39. ABC L-leucine transporter
   ATP [cytosol] + H2O [cytosol] + L-Leucine [periplasm] => ADP [cytosol] + H [cytosol] + Orthophosphate [cytosol] + L-Leucine [cytosol]
   Genes: (RSP_3968 and RSP_3967 and RSP_3966 and RSP_3964) or (RSP_3968 and RSP_3967 and RSP_3966 and RSP_3965) or (RSP_3297 and RSP_3294 and RSP_3293 and RSP_3295) or (RSP_3297 and RSP_3294 and RSP_3293 and RSP_3296) or (RSP_2923 and RSP_2926 and RSP_2927 and RSP_2925) or (RSP_2923 and RSP_2926 and RSP_2927 and RSP_2924) or (RSP_2275 and RSP_2277 and RSP_2276 and RSP_2274) or (RSP_2275 and RSP_2277 and RSP_2276 and RSP_2278) or (RSP_1290 and RSP_1291 and RSP_1289 and RSP_1287) or (RSP_1290 and RSP_1291 and RSP_1289 and RSP_1288) or (RSP_0301 and RSP_0300 and RSP_0299 and RSP_0297) or (RSP_0301 and RSP_0300 and RSP_0299 and RSP_0298)

40. ABC L-isoleucine transporter
   ATP [cytosol] + H2O [cytosol] + L-Isoleucine [periplasm] => ADP [cytosol] + H [cytosol] + Orthophosphate [cytosol] + L-Isoleucine [cytosol]
   Genes: (RSP_3968 and RSP_3967 and RSP_3966 and RSP_3964) or (RSP_3968 and RSP_3967 and RSP_3966 and RSP_3965) or (RSP_3297 and RSP_3294 and RSP_3293 and RSP_3295) or (RSP_3297 and RSP_3294 and RSP_3293 and RSP_3296) or (RSP_2923 and RSP_2926 and RSP_2927 and RSP_2925) or (RSP_2923 and RSP_2926 and RSP_2927 and RSP_2924) or (RSP_2275 and RSP_2277 and RSP_2276 and RSP_2274) or (RSP_2275 and RSP_2277 and RSP_2276 and RSP_2278) or (RSP_1290 and RSP_1291 and RSP_1289 and RSP_1287) or (RSP_1290 and RSP_1291 and RSP_1289 and RSP_1288) or (RSP_0301 and RSP_0300 and RSP_0299 and RSP_0297) or (RSP_0301 and RSP_0300 and RSP_0299 and RSP_0298)

41. ABC L-valine transporter
   ATP [cytosol] + H2O [cytosol] + L-Valine [periplasm] => ADP [cytosol] + H [cytosol] + Orthophosphate [cytosol] + L-Valine [cytosol]
   Genes: (RSP_3968 and RSP_3967 and RSP_3966 and RSP_3964) or (RSP_3968 and RSP_3967 and RSP_3966 and RSP_3965) or (RSP_3297 and RSP_3294 and RSP_3293 and RSP_3295) or (RSP_3297 and RSP_3294 and RSP_3293 and RSP_3296) or (RSP_2923 and RSP_2926 and RSP_2927 and RSP_2925) or (RSP_2923 and RSP_2926 and RSP_2927 and RSP_2924) or (RSP_2275 and RSP_2277 and RSP_2276 and RSP_2274) or (RSP_2275 and RSP_2277 and RSP_2276 and RSP_2278) or (RSP_1290 and RSP_1291 and RSP_1289 and RSP_1287) or (RSP_1290 and RSP_1291 and RSP_1289 and RSP_1288) or (RSP_0301 and RSP_0300 and RSP_0299 and RSP_0297) or (RSP_0301 and RSP_0300 and RSP_0299 and RSP_0298)

42. ABC L-methionine transporter
   ATP [cytosol] + H2O [cytosol] + L-Methionine [periplasm] => ADP [cytosol] + H [cytosol] + Orthophosphate [cytosol] + L-Methionine [cytosol]
   Genes: RSP_0129 and RSP_0130 and RSP_0132

43. ABC oligopeptide (tetrapeptide) transporter
   ATP [cytosol] + H2O [cytosol] + L-alanine-D-glutamate-meso-2,6-diaminoheptanedioate-D-alanine [periplasm] => ADP [cytosol] + H [cytosol] + Orthophosphate [cytosol] + L-alanine-D-glutamate-meso-2,6-diaminoheptanedioate-D-alanine [cytosol]
   Genes: RSP_1478 and RSP_1479 and RSP_1480 and RSP_1481

44. ABC glutathione (reduced) transporter
   ATP [cytosol] + H2O [cytosol] + Glutathione [periplasm] => ADP [cytosol] + H [cytosol] + Orthophosphate [cytosol] + Glutathione [cytosol]
   Genes: (RSP_3030 and RSP_3031 and RSP_3033 and RSP_3034) or (RSP_3032 and RSP_3030 and RSP_3031 and RSP_3034)

45. ABC Glutathione disulfide (oxidized) transporter
   ATP [cytosol] + H2O [cytosol] + Glutathionedisulfide [periplasm] => ADP [cytosol] + H [cytosol] + Orthophosphate [cytosol] + Glutathionedisulfide [cytosol]
   Genes: (RSP_3030 and RSP_3031 and RSP_3033 and RSP_3034) or (RSP_3032 and RSP_3030 and RSP_3031 and RSP_3034)

46. ABC cobalamin (Cobamide coenzyme) transporter
   ATP [cytosol] + H2O [cytosol] + Cobamidecoenzyme [periplasm] => ADP [cytosol] + H [cytosol] + Orthophosphate [cytosol] + Cobamidecoenzyme [cytosol]
   Genes: (RSP_3413 and RSP_3414 and RSP_3415 and RSP_3416) or (RSP_3392 and RSP_3391 and RSP_3390) or (RSP_2403 and RSP_2404 and RSP_2405) or (RSP_1439 and RSP_1437 and RSP_1438) or (RSP_3079 and RSP_3220 and RSP_3222 and RSP_3221)

47. ABC Mn+2 transporter
   ATP [cytosol] + H2O [cytosol] + Mn2 [periplasm] => ADP [cytosol] + H [cytosol] + Orthophosphate [cytosol] + Mn2 [cytosol]
   Genes: RSP_0904 and RSP_0905 and RSP_0906 and RSP_0908

48. ABC Fe+2 transporter
   ATP [cytosol] + H2O [cytosol] + Fe2 [periplasm] => ADP [cytosol] + H [cytosol] + Orthophosphate [cytosol] + Fe2 [cytosol]
   Genes: RSP_0904 and RSP_0905 and RSP_0906 and RSP_0908

49. ABC Co2+ transporter
   ATP [cytosol] + H2O [cytosol] + Co2 [periplasm] => ADP [cytosol] + H [cytosol] + Orthophosphate [cytosol] + Cobaltion [cytosol]
   Genes: (RSP_3207 and RSP_3209 and RSP_3211) or (RSP_2174 and RSP_2175 and RSP_3207)

50. ABC heme exporter
   ATP [cytosol] + H2O [cytosol] + Heme [cytosol] => ADP [cytosol] + H [cytosol] + Orthophosphate [cytosol] + Heme [periplasm]
   Genes: RSP_1801 and RSP_1802 and RSP_1803 and RSP_1804

51. ABC Cu2+ transporter
   ATP [cytosol] + H2O [cytosol] + Cu2+ [periplasm] => ADP [cytosol] + H [cytosol] + Orthophosphate [cytosol] + Cu2+ [cytosol]
   Genes: (RSP_3413 and RSP_3414 and RSP_3415 and RSP_3416) or (RSP_3392 and RSP_3391 and RSP_3390) or (RSP_2403 and RSP_2404 and RSP_2405) or (RSP_1439 and RSP_1437 and RSP_1438) or (RSP_3079 and RSP_3220 and RSP_3222 and RSP_3221)

52. ABC sulfate transporter
   ATP [cytosol] + H2O [cytosol] + sulfate [periplasm] => ADP [cytosol] + H [cytosol] + Orthophosphate [cytosol] + Sulfate [cytosol]
   Genes: (RSP_3696 and RSP_3697 and RSP_3698 and RSP_3699) or (RSP_3858 and RSP_3861 and RSP_3860 and RSP_3859)

53. Sodium/Sulfate symporter
   sulfate [periplasm] + Sodium [periplasm] <=> Sulfate [cytosol] + Sodium [cytosol]
   Genes: RSP_3330 or RSP_0656

54. H2O transport via diffusion
   H2O [cytosol] => H2O [periplasm]
   Genes: RSP_2782

55. Sodium/Calcium antiporter (1:1)
   Calcium [cytosol] + Sodium [periplasm] <=> Calcium [periplasm] + Sodium [cytosol]
   Genes: RSP_2638

56. Sodium/H+ antiporter
   H [periplasm] + Sodium [cytosol] <=> H [cytosol] + Sodium [periplasm]
   Genes: RSP_0998

57. CO2 transport via diffusion
   CO2 [periplasm] <=> CO2 [cytosol]
   Genes: unknown gene

58. O2 transport via diffusion
   Oxygen [periplasm] <=> Oxygen [cytosol]
   Genes: unknown gene

59. Taurine ABC transporter
   ATP [cytosol] + H2O [cytosol] + Taurine [periplasm] => ADP [cytosol] + H [cytosol] + Orthophosphate [cytosol] + Taurine [cytosol]
   Genes: (RSP_0180 and RSP_0181 and RSP_0179) or (RSP_0940 and RSP_0941 and RSP_0942)

60. ABC zinc transporter
   ATP [cytosol] + H2O [cytosol] + Zinc [periplasm] => ADP [cytosol] + H [cytosol] + Orthophosphate [cytosol] + Zinc [cytosol]
   Genes: RSP_3571 and RSP_3567 and RSP_3568

61. ABC Nickel transporter
   ATP [cytosol] + H2O [cytosol] + Nickel [periplasm] => ADP [cytosol] + H [cytosol] + Orthophosphate [cytosol] + Nickel [cytosol]
   Genes: RSP_1478 and RSP_1479 and RSP_1480 and RSP_1481

62. ABC Glucose transporter
   ATP [cytosol] + H2O [cytosol] + D-Glucose [periplasm] => ADP [cytosol] + H [cytosol] + Orthophosphate [cytosol] + D-Glucose [cytosol]
   Genes: ?

63. Acetate via Na+ symport
   Acetate [periplasm] + Sodium [periplasm] => Acetate [cytosol] + Sodium [cytosol]
   Genes: RSP_3142

64. ABC L-phenylalanine transporter
   ATP [cytosol] + H2O [cytosol] + L-Phenylalanine [periplasm] => ADP [cytosol] + H [cytosol] + Orthophosphate [cytosol] + L-Phenylalanine [cytosol]
   Genes: ?

65. ABC L-Tryptophan transporter
   ATP [cytosol] + H2O [cytosol] + L-Tryptophan [periplasm] => ADP [cytosol] + H [cytosol] + Orthophosphate [cytosol] + L-Tryptophan [cytosol]
   Genes: ?

66. ABC L-Serine transporter
   ATP [cytosol] + H2O [cytosol] + L-Serine [periplasm] => ADP [cytosol] + H [cytosol] + Orthophosphate [cytosol] + L-Serine [cytosol]
   Genes: ?

67. Glyoxylate via Na+ symport
   Glyoxylate [periplasm] + Sodium [periplasm] => Glyoxylate [cytosol] + Sodium [cytosol]
   Genes: ?

68. Formate via proton symport
   Formate [periplasm] + H [periplasm] <=> Formate [cytosol] + H [cytosol]
   Genes: ?

69. Formaldehyde via diffusion
   Formaldehyde [periplasm] <=> Formaldehyde [cytosol]
   Genes: unknown gene

70. Urea via diffusion
   Urea [periplasm] <=> Urea [cytosol]
   Genes: unknown gene

71. Beta-Alanine via proton symport
   beta-Alanine [periplasm] + H [periplasm] => beta-Alanine [cytosol] + H [cytosol]
   Genes: ?

72. Uracil via Na+ symport
   Uracil [periplasm] + Sodium [periplasm] => Uracil [cytosol] + Sodium [cytosol]
   Genes: RSP_3174

73. Cytosine via Na+ symport
   Cytosine [periplasm] + Sodium [periplasm] => Cytosine [cytosol] + Sodium [cytosol]
   Genes: RSP_3174

74. Benzoate via proton symport
   Benzoate [periplasm] + H [periplasm] => Benzoate [cytosol] + H [cytosol]
   Genes: RSP_2091

75. (R)-Lactate via proton symport
   (R)-Lactate [periplasm] + H [periplasm] => (R)-Lactate [cytosol] + H [cytosol]
   Genes: ?

76. (S)-Lactate via proton symport
   (S)-Lactate [periplasm] + H [periplasm] => (S)-Lactate [cytosol] + H [cytosol]
   Genes: ?

77. (R)-Malate transport via Na+ symport
   (R)-Malate [periplasm] + 2 Sodium [periplasm] <=> (R)-Malate [cytosol] + 2 Sodium [cytosol]
   Genes: RSP_0910 and RSP_0911 and RSP_0912

78. Magnesium transporter
   Magnesium [periplasm] => Magnesium [cytosol]
   Genes: RSP_1897

79. Gluconate via proton symport
   D-Gluconicacid [periplasm] + H [periplasm] <=> D-Gluconicacid [cytosol] + H [cytosol]
   Genes: ?

80. D-Glucuronate via proton symport
   D-Glucuronate [periplasm] + H [periplasm] <=> D-Glucuronate [cytosol] + H [cytosol]
   Genes: ?

81. ABC Potassium transporter
   ATP [cytosol] + H2O [cytosol] + Potassium [periplasm] => ADP [cytosol] + H [cytosol] + Orthophosphate [cytosol] + Potassium [cytosol]
   Genes: RSP_1266 and RSP_2841 and RSP_2842

82. Adenine via Na+ symport
   Adenine [periplasm] + Sodium [periplasm] => Adenine [cytosol] + Sodium [cytosol]
   Genes: RSP_3174

83. Thymine via Na+ symport
   Thymine [periplasm] + Sodium [periplasm] => Thymine [cytosol] + Sodium [cytosol]
   Genes: RSP_3174

84. Guanine via Na+ symport
   Guanine [periplasm] + Sodium [periplasm] => Guanine [cytosol] + Sodium [cytosol]
   Genes: RSP_3174

85. Riboflavin via Na+ symport
   Riboflavin [periplasm] + Sodium [periplasm] => Riboflavin [cytosol] + Sodium [cytosol]
   Genes: ?

86. Hypoxanthine via Na+ symport
   Hypoxanthine [periplasm] + Sodium [periplasm] => Hypoxanthine [cytosol] + Sodium [cytosol]
   Genes: RSP_3174

87. Xanthine via Na+ symport
   Xanthine [periplasm] + Sodium [periplasm] => Xanthine [cytosol] + Sodium [cytosol]
   Genes: RSP_3174

88. 5,6-Dihydrouracil via Na+ symport
   5,6-Dihydrouracil [periplasm] + Sodium [periplasm] => 5,6-Dihydrouracil [cytosol] + Sodium [cytosol]
   Genes: RSP_3174

89. ABC Cobinamide transporter
   ATP [cytosol] + H2O [cytosol] + Cobinamide [periplasm] => ADP [cytosol] + H [cytosol] + Orthophosphate [cytosol] + Cobinamide [cytosol]
   Genes: ?

90. D-Glycerate via proton symport
   D-Glycerate [periplasm] + H [periplasm] => D-Glycerate [cytosol] + H [cytosol]
   Genes: ?

91. Ethanol via proton symport
   Ethanol [periplasm] + H [periplasm] => Ethanol [cytosol] + H [cytosol]
   Genes: ?

92. Hydrogen via diffusion
   Hydrogen [periplasm] <=> Hydrogen [cytosol]
   Genes: unknown gene

93. ABC D-phenylalanine transporter
   ATP [cytosol] + H2O [cytosol] + D-Phenylalanine [periplasm] => ADP [cytosol] + H [cytosol] + Orthophosphate [cytosol] + D-Phenylalanine [cytosol]
   Genes: ?

94. Nitrite via proton symport
   Nitrite [periplasm] + H [periplasm] <=> Nitrite [cytosol] + H [cytosol]
   Genes: ?

95. ABC Nitrate transporter
   ATP [cytosol] + H2O [cytosol] + Nitrate [periplasm] <=> ADP [cytosol] + H [cytosol] + Orthophosphate [cytosol] + Nitrate [cytosol]
   Genes: (RSP_3154 and RSP_3151 and RSP_3152 and RSP_3153) or (RSP_3154 and RSP_0180 and RSP_0181 and RSP_0179)

96. Nitrogen via diffusion
   Nitrogen [periplasm] <=> Nitrogen [cytosol]
   Genes: unknown gene

97. Propanoate  via proton symport
   Propanoate [periplasm] + H [periplasm] => Propanoate [cytosol] + H [cytosol]
   Genes: ?

98. ABC D-Arabitol transporter
   ATP [cytosol] + H2O [cytosol] + D-Arabitol [periplasm] => ADP [cytosol] + H [cytosol] + Orthophosphate [cytosol] + D-Arabitol [cytosol]
   Genes: ?

99. ABC L-Cysteate transporter
   ATP [cytosol] + H2O [cytosol] + L-Cysteate [periplasm] => ADP [cytosol] + H [cytosol] + Orthophosphate [cytosol] + L-Cysteate [cytosol]
   Genes: ?

100. ABC D-Aspartate transporter
   ATP [cytosol] + H2O [cytosol] + D-Aspartate [periplasm] => ADP [cytosol] + H [cytosol] + Orthophosphate [cytosol] + D-Aspartate [cytosol]
   Genes: ?

101. 2',3'-Cyclic AMP  via proton symport
   2',3'-CyclicAMP [periplasm] + H [periplasm] <=> 2',3'-CyclicAMP [cytosol] + H [cytosol]
   Genes: ?

102. 2',3'-Cyclic UMP  via proton symport
   2',3'-CyclicUMP [periplasm] + H [periplasm] <=> 2',3'-CyclicUMP [cytosol] + H [cytosol]
   Genes: ?

103. 2',3'-Cyclic GMP  via proton symport
   2',3'-CyclicGMP [periplasm] + H [periplasm] <=> 2',3'-CyclicGMP [cytosol] + H [cytosol]
   Genes: ?

104. ABC Choline phosphate transporter
   ATP [cytosol] + H2O [cytosol] + Cholinephosphate [periplasm] => ADP [cytosol] + H [cytosol] + Orthophosphate [cytosol] + Cholinephosphate [cytosol]
   Genes: ?

105. ABC Ribitol transporter
   ATP [cytosol] + H2O [cytosol] + Ribitol [periplasm] => ADP [cytosol] + H [cytosol] + Orthophosphate [cytosol] + Ribitol [cytosol]
   Genes: RSP_0200 and RSP_0201 and RSP_6101

106. Glycolate via Na+ symport
   Glycolate [periplasm] + Sodium [periplasm] => Glycolate [cytosol] + Sodium [cytosol]
   Genes: ?

107. 2-Oxoglutarate  via proton symport
   2-Oxoglutarate [periplasm] + H [periplasm] => 2-Oxoglutarate [cytosol] + H [cytosol]
   Genes: ?

108. 4-Hydroxy-2-oxoglutarate  via proton symport
   4-Hydroxy-2-oxoglutarate [periplasm] + H [periplasm] => 4-Hydroxy-2-oxoglutarate [cytosol] + H [cytosol]
   Genes: ?

109. D-Altronate  via proton symport
   D-Altronate [periplasm] + H [periplasm] <=> D-Altronate [cytosol] + H [cytosol]
   Genes: ?

110. ABC Cys-Gly transporter
   ATP [cytosol] + H2O [cytosol] + Cys-Gly [periplasm] => ADP [cytosol] + H [cytosol] + Orthophosphate [cytosol] + Cys-Gly [cytosol]
   Genes: (RSP_0804 and RSP_0805 and RSP_0806 and RSP_0807) or (RSP_0803 and RSP_0805 and RSP_0806 and RSP_0807) or (RSP_1451 and RSP_1452 and RSP_1453 and RSP_1454) or (RSP_3524 and RSP_3523 and RSP_3522 and RSP_3520) or (RSP_3525 and RSP_3523 and RSP_3522 and RSP_3520) or (RSP_3248 and RSP_3249 and RSP_3250 and RSP_3251) or (RSP_3255 and RSP_3257 and RSP_3258 and RSP_3252) or (RSP_0704 and RSP_0703 and RSP_0702 and RSP_0701) or (RSP_3231 and RSP_3232 and RSP_3235 and RSP_3236) or (RSP_3231 and RSP_3232 and RSP_3235 and RSP_3235) or (RSP_2702 and RSP_2700 and RSP_2701 and RSP_2703)

111. Hippurate  via proton symport
   Hippurate [periplasm] + H [periplasm] <=> Hippurate [cytosol] + H [cytosol]
   Genes: ?

112. Chitobiose  via proton symport
   Chitobiose [periplasm] + H [periplasm] <=> Chitobiose [cytosol] + H [cytosol]
   Genes: ?

113. D-1-Aminopropan-2-ol O-phosphate  via proton symport
   D-1-Aminopropan-2-olO-phosphate [periplasm] + H [periplasm] <=> D-1-Aminopropan-2-olO-phosphate [cytosol] + H [cytosol]
   Genes: ?

114. (R)-2-Methylmalate  via proton symport
   (R)-2-Methylmalate [periplasm] + H [periplasm] => (R)-2-Methylmalate [cytosol] + H [cytosol]
   Genes: ?

115. 3-Phospho-D-glycerate  via proton symport
   3-Phospho-D-glycerate [periplasm] + H [periplasm] => 3-Phospho-D-glycerate [cytosol] + H [cytosol]
   Genes: ?

116. Hydrogen sulfide via diffusion
   Hydrogensulfide [periplasm] <=> Hydrogensulfide [cytosol]
   Genes: unknown gene

117. ABC Biotin transporter
   ATP [cytosol] + H2O [cytosol] + Biotin [periplasm] => ADP [cytosol] + H [cytosol] + Orthophosphate [cytosol] + Biotin [cytosol]
   Genes: ?

118. ABC Nicotinate transporter
   ATP [cytosol] + H2O [cytosol] + Nicotinate [periplasm] => ADP [cytosol] + H [cytosol] + Orthophosphate [cytosol] + Nicotinate [cytosol]
   Genes: ?

119. Methanol  via proton symport
   Methanol [periplasm] + H [periplasm] => Methanol [cytosol] + H [cytosol]
   Genes: ?